A KEGG organism pathway
Organism: Shewanella sp. MR-4 (Prokaryotes > Bacteria > other Gammaproteobacteria > Shewanella)
Genes are placed on KEGG's reference pathway by orthology. The organism may not use every step.

Reaction sequence 1 (genes listed for only part of it):
1) D-Glucose 1-phosphate => UDP-glucose. UTP + D-Glucose 1-phosphate <=> Diphosphate + UDP-glucose (R00289, EC 2.7.7.9). Catalysed by UTP--glucose-1-phosphate uridylyltransferase: Shewmr4_2608.
2) UDP-glucose => Amylose. Reaction R00292. No gene is listed for this step.
3) From the substrate of step 1: D-Glucose 1-phosphate => ADP-glucose. ATP + D-Glucose 1-phosphate <=> Diphosphate + ADP-glucose (R00948, EC 2.7.7.27). Catalysed by glucose-1-phosphate adenylyltransferase: Shewmr4_2755.
4) ADP-glucose => Amylose. ADP-glucose + Amylose <=> ADP + Amylose (R02421, EC 2.4.1.21). Catalysed by starch synthase: Shewmr4_2754.
5) Amylose <=> Starch (R02110, EC 2.4.1.18). Catalysed by 1,4-alpha-glucan branching enzyme: Shewmr4_2758.

Reaction sequence 2:
1) Starch => D-Glucose 1-phosphate. Starch + Orthophosphate <=> Amylose + D-Glucose 1-phosphate (R02111, EC 2.4.1.1). Catalysed by glycogen phosphorylase: Shewmr4_2756; 4-alpha-glucanotransferase: Shewmr4_2759.
2) D-Glucose 1-phosphate <=> D-Glucose 6-phosphate (R08639, EC 5.4.2.2). Catalysed by phosphoglucomutase: Shewmr4_2031.

Further reactions:
Starch => Maltodextrin. Starch + n H2O <=> (n+1) Maltodextrin (R11261, EC 3.2.1.68). Catalysed by isoamylase: Shewmr4_2757.
D-Glucose 6-phosphate <=> D-Fructose 6-phosphate (R00771, EC 5.3.1.9). Catalysed by glucose-6-phosphate isomerase: Shewmr4_2968.
alpha,alpha-Trehalose => alpha,alpha'-Trehalose 6-phosphate. alpha,alpha-Trehalose + Protein N(pi)-phospho-L-histidine <=> alpha,alpha'-Trehalose 6-phosphate + Protein histidine (R02780, EC 2.7.1.201). Catalysed by sugar PTS system EIIA component: Shewmr4_1763.
Starch => D-Glucose. Starch + H2O <=> D-Glucose + Starch (R01790, EC 3.2.1.3). Catalysed by glucoamylase: Shewmr4_1869.
Maltose => D-Glucose. Maltose + H2O <=> 2 D-Glucose (R00028, EC 3.2.1.20). Catalysed by alpha-glucosidase: Shewmr4_2133, Shewmr4_1876.
Maltose => Maltose 6'-phosphate. Protein N(pi)-phospho-L-histidine + Maltose <=> Protein histidine + Maltose 6'-phosphate (R04111, EC 2.7.1.208). Catalysed by sugar PTS system EIIA component: Shewmr4_1763.
Maltose => D-Glucose + Amylose. Amylose + n D-Glucose <=> n Maltose (R05196, EC 2.4.1.25). Catalysed by 4-alpha-glucanotransferase: Shewmr4_2759.
Dextrin => D-Glucose. Dextrin + H2O <=> D-Glucose + Dextrin (R01791, EC 3.2.1.3). Catalysed by glucoamylase: Shewmr4_1869.
Sucrose => D-Glucose + D-Fructose. Sucrose + H2O <=> D-Fructose + D-Glucose (R00801, EC 3.2.1.20). Catalysed by alpha-glucosidase: Shewmr4_2133, Shewmr4_1876.
D-Fructose => D-Fructose 6-phosphate. ATP + D-Fructose <=> ADP + D-Fructose 6-phosphate (R00760, EC 2.7.1.4). Catalysed by fructokinase: Shewmr4_0067, Shewmr4_2616.
Sucrose <=> D-Fructose + D-Glucose 1-phosphate. Sucrose + Orthophosphate <=> D-Fructose + D-Glucose 1-phosphate (R00803, EC 2.4.1.7). Catalysed by sucrose phosphorylase: Shewmr4_0064.

Name of this pathway: Starch and sucrose metabolism - Shewanella sp. MR-4
KEGG pathway she00500
Class: Metabolism > Carbohydrate metabolism

Modules complete in this genome:
Glycogen biosynthesis, glucose-1P => glycogen/starch (M00854)
